One subsystem of m9-EX_glcr_e:10.0-EX_leu__L_e:10.0Context_Model (extrevaro/e-merlin), a genome-scale metabolic model of Escherichia coli str. K-12 substr. MG1655: 19 reactions and 23 genes.
The model file names no subsystems; reactions are grouped by the subsystem or pathway that their identifiers have in BiGG, VMH, KEGG or MetaCyc, so a group may be only a fragment of its pathway.

1. 3-deoxy-D-arabino-heptulosonate 7-phosphate synthetase, EC 2.5.1.54
   D-Erythrose 4-phosphate + H2O + Phosphoenolpyruvate => 2-Dehydro-3-deoxy-D-arabino-heptonate 7-phosphate + Phosphate  (cytosol)
   Genes: aroG [b0754] or aroH [b1704] or aroF [b2601]

2. 3-dehydroquinate synthase, EC 4.2.3.4
   2-Dehydro-3-deoxy-D-arabino-heptonate 7-phosphate => 3-Dehydroquinate + Phosphate  (cytosol)
   Genes: aroB [b3389]

3. 3-dehydroquinate dehydratase, irreversible, EC 4.2.1.10
   3-Dehydroquinate => 3-Dehydroshikimate + H2O  (cytosol)
   Genes: aroD [b1693]

4. Shikimate dehydrogenase, EC 1.1.1.25, 1.1.1.282
   3-Dehydroshikimate + H+ + NADPH <=> NADP+ + Shikimate  (cytosol)
   Genes: ydiB [b1692] or aroE [b3281]

5. Shikimate kinase, EC 2.7.1.71
   ATP C10H12N5O13P3 + Shikimate => ADP C10H12N5O10P2 + H+ + Shikimate 5-phosphate  (cytosol)
   Genes: aroL [b0388] or aroK [b3390]

6. 3-phosphoshikimate 1-carboxyvinyltransferase, EC 2.5.1.19
   Phosphoenolpyruvate + Shikimate 5-phosphate <=> 5-O-(1-Carboxyvinyl)-3-phosphoshikimate + Phosphate  (cytosol)
   Genes: aroA [b0908]

7. Chorismate synthase, EC 4.2.3.5
   5-O-(1-Carboxyvinyl)-3-phosphoshikimate => Chorismate + Phosphate  (cytosol)
   Genes: aroC [b2329]

8. Anthranilate synthase, EC 4.1.3.27
   Chorismate + L-Glutamine => Anthranilate + L-Glutamate + H+ + Pyruvate  (cytosol)
   Genes: trpD [b1263] and trpE [b1264]

9. Anthranilate phosphoribosyltransferase, EC 2.4.2.18
   Anthranilate + 5-Phospho-alpha-D-ribose 1-diphosphate => Diphosphate + N-(5-Phospho-D-ribosyl)anthranilate  (cytosol)
   Genes: trpD [b1263]

10. Phosphoribosylanthranilate isomerase (irreversible), EC 5.3.1.24
   N-(5-Phospho-D-ribosyl)anthranilate => 1-(2-Carboxyphenylamino)-1-deoxy-D-ribulose 5-phosphate  (cytosol)
   Genes: trpC [b1262]

11. Indole-3-glycerol-phosphate synthase, EC 4.1.1.48
   1-(2-Carboxyphenylamino)-1-deoxy-D-ribulose 5-phosphate + H+ => C'-(3-Indolyl)-glycerol 3-phosphate + CO2 + H2O  (cytosol)
   Genes: trpC [b1262]

12. Tryptophan synthase (indoleglycerol phosphate), EC 4.1.2.8, 4.2.1.20
   C'-(3-Indolyl)-glycerol 3-phosphate => Glyceraldehyde 3-phosphate + Indole  (cytosol)
   Genes: trpA [b1260] and trpB [b1261]

13. Tryptophanase (L-tryptophan), EC 4.1.99.1
   H2O + L-Tryptophan <=> Ammonium + Indole + Pyruvate  (cytosol)
   Genes: tnaA [b3708]

14. Phenylalanine transaminase, EC 2.6.1.1, 2.6.1.5, 2.6.1.57
   2-Oxoglutarate + L-Phenylalanine <=> L-Glutamate + Phenylpyruvate  (cytosol)
   Genes: aspC [b0928] or ilvE [b3770] or tyrB [b4054]

15. Tyrosine transaminase, EC 2.6.1.1, 2.6.1.5, 2.6.1.57
   2-Oxoglutarate + L-Tyrosine <=> 3-(4-Hydroxyphenyl)pyruvate + L-Glutamate  (cytosol)
   Genes: aspC [b0928] or tyrB [b4054]

16. Chorismate mutase, EC 5.4.99.5
   Chorismate => Prephenate  (cytosol)
   Genes: pheA [b2599] or tyrA [b2600]

17. Prephenate dehydrogenase, EC 1.3.1.12
   NAD+ + Prephenate => 3-(4-Hydroxyphenyl)pyruvate + CO2 + NADH  (cytosol)
   Genes: tyrA [b2600]

18. Prephenate dehydratase, EC 4.2.1.51, 4.2.1.91
   H+ + Prephenate => CO2 + H2O + Phenylpyruvate  (cytosol)
   Genes: pheA [b2599]

19. Phospho-L-tyrosine phosphatase (periplasmic)
   H2O + Phosphotyrosine => L-Tyrosine + Phosphate  (periplasm)
   Genes: aphA [b4055]

Subsystem: Tyrosine, Tryptophan, and Phenylalanine Metabolism